Reactions with no subsystem in an organism or community that the file does not name
Subsystem of iJSPpropionicus (SophiaSantos/DesignOptimizationMicrobialCommunities), a genome-scale metabolic model of an organism or community that the file does not name. It holds 133 reactions and 126 genes.

- DGTP C10H12N5O13P3 + H2O => Deoxyguanosine + Inorganic triphosphate in the cytosol. DGTPH, encoded by Ppro_2448.
- H+ + 2 Nicotinamide adenine dinucleotide phosphate - reduced + Folate <=> 2 Nicotinamide adenine dinucleotide phosphate + 5,6,7,8-Tetrahydrofolate in the cytosol. DHFOR3, no gene assigned.
- ser-L + 5,6,7,8-Tetrahydrofolate <=> H2O + Glycine + 5,10-Methylenetetrahydrofolate in the cytosol. GHMT, encoded by Ppro_1787.
- 0.0387371 trp-L + 0.276897 Hexadecenoate (n-C16:1) + 0.0177014 3-Phospho-D-glycerate + 0.164274 asp-L + 0.0222841 glu-D + 0.201577 arg-L + 0.179339 glu-L + 0.191964 Glyceraldehyde 3-phosphate + 0.0222841 26dap-M + 0.19799 ile-L + 0.4175 Glycine + 0.283818 Diphosphate + 0.150644 pro-L + 0.225998 Hexadecanoate (n-C16:0) + 0.0207147 DGTP C10H12N5O13P3 + 97.511 ATP C10H12N5O13P3 + 0.179339 gln-L + 0.104734 met-L + 0.00273332 Fatty acid (Anteiso-C15:0) + 0.0213912 Tetradecanoate (n-C14:0) + 0.925926 Glycogen + 0.288377 val-L + 0.0566873 Nicotinamide adenine dinucleotide phosphate - reduced + 0.0613934 Ammonium + 0.307028 leu-L + 0.172882 thr-L + 0.0645619 his-L + 63.866 H2O + 0.0319779 Magnesium + 0.0177014 Alpha-D-Ribose 5-phosphate + 0.471859 ser-L + 0.021846 2-Oxoglutarate + 0.0207147 DTTP C10H13N2O14P3 + 0.233858 lys-L + 0.164274 asn-L + 0.020714 DATP C10H12N5O12P3 + 0.0939734 tyr-L + 0.0401292 CTP C9H12N3O14P3 + 0.0177014 Nicotinamide adenine dinucleotide + 0.0340851 UDP-N-acetyl-D-glucosamine + 0.0118009 UDPglucose + 0.0222841 UDP-N-acetylmuramate + 0.043314 UTP C9H11N2O15P3 + 0.0624098 cys-L + 0.0207147 DCTP C9H12N3O13P3 + 0.0646526 GTP C10H12N5O14P3 + 0.0231144 Octadecenoate (n-C18:1) + 0.0623911 Fatty acid (Iso-C15:0) + 0.00130724 Fatty acid (Iso-C14:0) + 0.372353 ala-L + 0.0265521 D-Glucose 6-phosphate + 0.221964 Potassium + 0.011171 Fatty acid (Iso-C17:1) + 0.0222841 ala-D + 0.0038623 Octadecanoate (n-C18:0) + 0.000940527 Calcium + 0.0177014 Phosphoenolpyruvate + 0.126254 phe-L => 0.056687 Nicotinamide adenine dinucleotide phosphate + 97.497 H+ + 0.0177014 Nicotinamide adenine dinucleotide - reduced + 97.506 Phosphate + 97.458 ADP C10H12N5O10P2 in the cytosol. BIOMASS, no gene assigned.
- 2 H+ + Nicotinamide adenine dinucleotide phosphate - reduced + 5,10-Methylenetetrahydrofolate => Nicotinamide adenine dinucleotide phosphate + 5-Methyltetrahydrofolate in the cytosol. MTHFR1, encoded by Ppro_0452.
- coa + ATP C10H12N5O13P3 + Fatty acid (Iso-C16:1) <=> AMP C10H12N5O7P + Diphosphate + Iso C161 CoA C37H60N7O17P3S1 in the cytosol. FACOAL161(ISO), encoded by Ppro_2737 or Ppro_3312.
- Nicotinamide adenine dinucleotide phosphate + Glyceraldehyde 3-phosphate + H2O => 2 H+ + 3-Phospho-D-glycerate + Nicotinamide adenine dinucleotide phosphate - reduced in the cytosol. GAPDy1, encoded by Ppro_2294.
- (S)-2-[5-Amino-1-(5-phospho-D-ribosyl)imidazole-4-carboxamido]succinate => Fumarate + 5-Amino-1-(5-Phospho-D-ribosyl)imidazole-4-carboxamide in the cytosol. ADSL2, encoded by Ppro_1233.
- N6-(1,2-Dicarboxyethyl)-AMP => AMP C10H12N5O7P + Fumarate in the cytosol. ADSL1, encoded by Ppro_1233.
- btd-RR + Nicotinamide adenine dinucleotide <=> H+ + actn-R + Nicotinamide adenine dinucleotide - reduced in the cytosol. BTDD__RR, encoded by Ppro_1148.
- Creatinine + H2O => Creatine cytosol in the cytosol. CRET, encoded by Ppro_1817.
- Dethiobiotin + 2 Sulfur => H+ + Hydrogen sulfide + Biotin in the cytosol. BTS, encoded by Ppro_1259.
- O Acetyl L homoserine C6H11NO4 + Hydrogen sulfide <=> Acetate + hcys-L in the cytosol. METACH, encoded by Ppro_1820.
- Acetate + Succinyl-CoA => Acetyl-CoA + Succinate in the cytosol. ATO, encoded by Ppro_0455.
- Acetyl-CoA + ACP => coa + Acetyl-ACP in the cytosol. AACPAT, encoded by Ppro_0233 or Ppro_1569.
- H+ + Acetyl-ACP + Malonyl-[acyl-carrier protein] => CO2 + Acetoacetyl-ACP + ACP in the cytosol. ACMAT1, encoded by Ppro_1041.
- Malonyl CoA C24H33N7O19P3S + ACP => coa + Malonyl-[acyl-carrier protein] in the cytosol. Malonyl CoAacyl carrier protein S malonyltransferase, encoded by Ppro_1567 or Ppro_1782.
- H+ + Malonyl-[acyl-carrier protein] + Dodecanoyl-ACP (n-C12:0ACP) => 3 Oxotetradecanoyl acyl carrier protein C14H25O2X + CO2 + ACP in the cytosol. Dodecanoyl acyl carrier proteinmalonyl acyl carrier protein C acyltransferase, encoded by Ppro_1050 or Ppro_1059 or Ppro_1785.
- H+ + Nicotinamide adenine dinucleotide phosphate - reduced + 3 Oxotetradecanoyl acyl carrier protein C14H25O2X => Nicotinamide adenine dinucleotide phosphate + 3R 3 Hydroxytetradecanoyl acyl carrier protein C14H27O2X in the cytosol. 3R 3 Hydroxytetradecanoyl acyl carrier proteinNADP oxidoreductase, encoded by Ppro_1039 or Ppro_1571 or Ppro_1783.
- H+ + UDP-2,3-bis(3-hydroxytetradecanoyl)glucosamine + ACP <=> UDP-3-O-(3-hydroxytetradecanoyl)-D-glucosamine + 3R 3 Hydroxytetradecanoyl acyl carrier protein C14H27O2X in the cytosol. UGSAT, encoded by Ppro_2884.
- 3R 3 Hydroxytetradecanoyl acyl carrier protein C14H27O2X => H2O + Cis-tetradec-7-enoyl-[acyl-carrier protein] (n-C14:1) in the cytosol. 3R 3 Hydroxypalmitoyl acyl carrier protein hydro lyase, encoded by Ppro_0510 or Ppro_2885.
- Myristoyl-ACP (n-C14:0ACP) + Nicotinamide adenine dinucleotide <=> H+ + Nicotinamide adenine dinucleotide - reduced + Cis-tetradec-7-enoyl-[acyl-carrier protein] (n-C14:1) in the cytosol. Tetradecanoyl acyl carrier proteinmalonyl CoA C acyltransferase, encoded by Ppro_2761.
- H2O + Cis-tetradec-7-enoyl-[acyl-carrier protein] (n-C14:1) <=> H+ + ACP + Tetradecenoate (n-C14:1) in the cytosol. FA141ACPH, encoded by Ppro_3087.
- Myristoyl-ACP (n-C14:0ACP) + H2O <=> H+ + Tetradecanoate (n-C14:0) + ACP in the cytosol. FA140ACPH, encoded by Ppro_3087.
- UDP-N-acetyl-D-glucosamine + 3R 3 Hydroxytetradecanoyl acyl carrier protein C14H27O2X => UDP-3-O-(3-hydroxytetradecanoyl)-N-acetylglucosamine + ACP in the cytosol. UACAT, encoded by Ppro_2886.
- Decanoyl acyl carrier protein C10H19OX + H+ + Malonyl-[acyl-carrier protein] => 3-oxododecanoyl-acp + CO2 + ACP in the cytosol. Decanoyl acyl carrier proteinmalonyl acyl carrier protein C acyltransferase, encoded by Ppro_1050 or Ppro_1059 or Ppro_1785.
- H+ + Nicotinamide adenine dinucleotide phosphate - reduced + 3-oxododecanoyl-acp => Nicotinamide adenine dinucleotide phosphate + R 3 Hydroxydodecanoyl acyl carrier protein C12H23O2X in the cytosol. 3R 3 Hydroxydodecanoyl acyl carrier proteinNADP oxidoreductase, encoded by Ppro_1039 or Ppro_1571 or Ppro_1783.
- R 3 Hydroxydodecanoyl acyl carrier protein C12H23O2X => Trans Dodec 2 enoyl acyl carrier protein C12H21OX + H2O in the cytosol. 3R 3 Hydroxybutanoyl acyl carrier protein hydro lyase, encoded by Ppro_0510 or Ppro_2885.
- H+ + Trans Dodec 2 enoyl acyl carrier protein C12H21OX + Nicotinamide adenine dinucleotide - reduced => Nicotinamide adenine dinucleotide + Dodecanoyl-ACP (n-C12:0ACP) in the cytosol. Dodecanoyl acyl carrier protein malonyl CoA C acyltransferase, encoded by Ppro_2761.
- H+ + Malonyl-[acyl-carrier protein] + Palmitoyl-ACP (n-C16:0ACP) => CO2 + ACP + 3 Oxooctadecanoyl acp in the cytosol. Hexadecanoyl acyl carrier proteinmalonyl acyl carrier protein C acyltransferase, encoded by Ppro_1050 or Ppro_1059 or Ppro_1785.
- H+ + Nicotinamide adenine dinucleotide phosphate - reduced + 3 Oxooctadecanoyl acp => Nicotinamide adenine dinucleotide phosphate + 3R 3 Hydroxyoctadecanoyl acyl carrier protein in the cytosol. 3R 3 Hydroxyoctadecanoyl acyl carrier proteinNADP oxidoreductase, encoded by Ppro_1039 or Ppro_1571 or Ppro_1783.
- 3R 3 Hydroxyoctadecanoyl acyl carrier protein => Trans Octadec 2 enoyl acyl carrier protein C18H33OX + H2O in the cytosol. 3R 3 Hydroxyoctadecanoyl acyl carrier protein hydro lyase, encoded by Ppro_0510 or Ppro_2885.
- H+ + Trans Octadec 2 enoyl acyl carrier protein C18H33OX + Nicotinamide adenine dinucleotide - reduced => Nicotinamide adenine dinucleotide + ocdACP in the cytosol. Octadecanoyl acyl carrier proteinmalonyl CoA C acyltransferase, encoded by Ppro_2761.
- Myristoyl-ACP (n-C14:0ACP) + H+ + Malonyl-[acyl-carrier protein] => 3-oxohexadecanoyl-acp + CO2 + ACP in the cytosol. Tetradecanoyl acyl carrier proteinmalonyl acyl carrier protein C acyltransferase, encoded by Ppro_1050 or Ppro_1059 or Ppro_1785.
- 3-oxohexadecanoyl-acp + H+ + Nicotinamide adenine dinucleotide phosphate - reduced => Nicotinamide adenine dinucleotide phosphate + R-3-hydroxypalmitoyl-acyl-carrierprotein- in the cytosol. 3R 3 Hydroxypalmitoyl acyl carrier proteinNADP oxidoreductase, encoded by Ppro_1039 or Ppro_1571 or Ppro_1783.
- R-3-hydroxypalmitoyl-acyl-carrierprotein- => Cis-hexadec-9-enoyl-[acyl-carrier protein] (n-C16:1) + H2O in the cytosol. 3R 3 Hydroxypalmitoyl acyl carrier protein hydro lyase, encoded by Ppro_0510 or Ppro_2885.
- Nicotinamide adenine dinucleotide + Palmitoyl-ACP (n-C16:0ACP) <=> H+ + Nicotinamide adenine dinucleotide - reduced + Cis-hexadec-9-enoyl-[acyl-carrier protein] (n-C16:1) in the cytosol. Hexadecanoyl acyl carrier proteinmalonyl CoA C acyltransferase, encoded by Ppro_2761.
- H+ + Malonyl-[acyl-carrier protein] + Butyryl-ACP (n-C4:0ACP) => 3 Oxohexanoyl acyl carrier protein C6H9O2X + CO2 + ACP in the cytosol. Butyryl acyl carrier proteinmalonyl acyl carrier proteinC acyltransferase decarboxylating, encoded by Ppro_1050 or Ppro_1059 or Ppro_1785.
- H+ + Nicotinamide adenine dinucleotide phosphate - reduced + 3 Oxohexanoyl acyl carrier protein C6H9O2X => Nicotinamide adenine dinucleotide phosphate + R 3 Hydroxyhexanoyl acp C6H11O2X in the cytosol. 3R 3 Hydroxyhexanoyl acyl carrier proteinNADP oxidoreductase, encoded by Ppro_1039 or Ppro_1571 or Ppro_1783.
- R 3 Hydroxyhexanoyl acp C6H11O2X => H2O + Trans Hex 2 enoyl acp C6H9OX in the cytosol. 3R 3 Hydroxybutanoyl acyl carrier protein hydro lyase, encoded by Ppro_0510 or Ppro_2885.
- H+ + Nicotinamide adenine dinucleotide - reduced + Trans Hex 2 enoyl acp C6H9OX => Nicotinamide adenine dinucleotide + Hexanoyl-ACP (n-C6:0ACP) in the cytosol. Hexanoyl acyl carrier proteinmalonyl CoA C acyltransferase, encoded by Ppro_2761.
- H+ + Malonyl-[acyl-carrier protein] + Hexanoyl-ACP (n-C6:0ACP) => CO2 + 3-oxooctanoyl-acp + ACP in the cytosol. Hexanoyl acyl carrier proteinmalonyl acyl carrier protein C acyltransferase, encoded by Ppro_1050 or Ppro_1059 or Ppro_1785.
- H+ + Nicotinamide adenine dinucleotide phosphate - reduced + 3-oxooctanoyl-acp => Nicotinamide adenine dinucleotide phosphate + R-3-Hydroxyoctanoyl-acyl-carrier protein in the cytosol. 3R 3 Hydroxyoctanoyl acyl carrier proteinNADP oxidoreductase, encoded by Ppro_1039 or Ppro_1571 or Ppro_1783.
- R-3-Hydroxyoctanoyl-acyl-carrier protein => Trans Oct 2 enoyl acp C8H13OX + H2O in the cytosol. 3R 3 Hydroxybutanoyl acyl carrier protein hydro lyase, encoded by Ppro_0510 or Ppro_2885.
- H+ + Trans Oct 2 enoyl acp C8H13OX + Nicotinamide adenine dinucleotide - reduced => Nicotinamide adenine dinucleotide + Octodecanoyl-ACP in the cytosol. Octanoyl acyl carrier proteinmalonyl CoA C acyltransferase, encoded by Ppro_2761.
- H+ + Malonyl-[acyl-carrier protein] + Octodecanoyl-ACP => 3 Oxodecanoyl acyl carrier protein C10H17O2X + CO2 + ACP in the cytosol. Octanoyl acyl carrier proteinmalonyl acyl carrier protein C acyltransferase decarboxylating, encoded by Ppro_1050 or Ppro_1059 or Ppro_1785.
- 3 Oxodecanoyl acyl carrier protein C10H17O2X + H+ + Nicotinamide adenine dinucleotide phosphate - reduced => Nicotinamide adenine dinucleotide phosphate + 3R 3 Hydroxydecanoyl acyl carrier protein C10H19O2X in the cytosol. 3R 3 Hydroxydecanoyl acyl carrier proteinNADP oxidoreductase, encoded by Ppro_1039 or Ppro_1571 or Ppro_1783.
- 3R 3 Hydroxydecanoyl acyl carrier protein C10H19O2X => Trans Dec 2 enoyl acyl carrier protein C10H17OX + H2O in the cytosol. 3R 3 Hydroxybutanoyl acyl carrier protein hydro lyase, encoded by Ppro_0510 or Ppro_2885.
- H+ + Trans Dec 2 enoyl acyl carrier protein C10H17OX + Nicotinamide adenine dinucleotide - reduced => Decanoyl acyl carrier protein C10H19OX + Nicotinamide adenine dinucleotide in the cytosol. Decanoyl acyl carrier proteinmalonyl CoA C acyltransferase, encoded by Ppro_2761.
- H+ + Nicotinamide adenine dinucleotide phosphate - reduced + Acetoacetyl-ACP => Nicotinamide adenine dinucleotide phosphate + 3R 3 Hydroxybutanoyl acyl carrier protein C4H7O2X in the cytosol. 3R 3 Hydroxybutanoyl acyl carrier proteinNADP oxidoreductase, encoded by Ppro_1039 or Ppro_1571 or Ppro_1783.
- 3R 3 Hydroxybutanoyl acyl carrier protein C4H7O2X => H2O + But 2 enoyl acyl carrier protein C4H5OX in the cytosol. 3R 3 Hydroxybutanoyl acyl carrier protein hydro lyase, encoded by Ppro_0510 or Ppro_2885.
- H+ + Nicotinamide adenine dinucleotide - reduced + But 2 enoyl acyl carrier protein C4H5OX => Nicotinamide adenine dinucleotide + Butyryl-ACP (n-C4:0ACP) in the cytosol. Butyryl acyl carrier proteinmalonyl CoA C acyltransferase, encoded by Ppro_2761.
- hom-L + Acetyl-CoA <=> O Acetyl L homoserine C6H11NO4 + coa in the cytosol. HSAT, encoded by Ppro_3328.
- Propanoyl-CoA + Succinate <=> Succinyl-CoA + Propionate (n-C3:0) in the cytosol. PPCSCTr, encoded by Ppro_0455.
- Propanoyl phosphate + ADP C10H12N5O10P2 <=> ATP C10H12N5O13P3 + Propionate (n-C3:0) in the cytosol. PPAK, encoded by Ppro_0760 or Ppro_2196.
- N1-(5-Phospho-alpha-D-ribosyl)-5,6-dimethylbenzimidazole + H2O => N1-(alpha-D-ribosyl)-5,6-dimethylbenzimidazole + Phosphate in the cytosol. RBZP, encoded by Ppro_2695.
- N1-(alpha-D-ribosyl)-5,6-dimethylbenzimidazole + adgcoba => H+ + GMP C10H12N5O8P + cobamcoa in the cytosol. COBPS, encoded by Ppro_2686.
- Guanine + 5-Phospho-alpha-D-ribose 1-diphosphate <=> Diphosphate + GMP C10H12N5O8P in the cytosol. GUAPRTr, encoded by Ppro_2869.
- H+ + Nicotinamide adenine dinucleotide phosphate - reduced + 1-deoxy-D-xylulose 5-phosphate <=> Nicotinamide adenine dinucleotide phosphate + 2-C-methyl-D-erythritol 4-phosphate in the cytosol. DXPRI, encoded by Ppro_2042.
- Nicotinate D-ribonucleotide + H+ + ATP C10H12N5O13P3 => Diphosphate + Deamino-NAD+ in the cytosol. NNAT, encoded by Ppro_3424.
- coa + ATP C10H12N5O13P3 + Fatty acid (Iso-C15:0) <=> AMP C10H12N5O7P + Diphosphate + Iso C150 CoA C36H60N7O17P3S1 in the cytosol. FACOAL150(ISO), encoded by Ppro_2737 or Ppro_3312.
- H2O + DITP(4-) => Diphosphate + DIMP C10H12N4O7P in the cytosol. ITPASE, encoded by Ppro_2256.
- coa + ATP C10H12N5O13P3 + Fatty acid (Iso-C14:0) <=> AMP C10H12N5O7P + Iso C140 CoA C35H58N7O17P3S1 + Diphosphate in the cytosol. FACOAL140(ISO), encoded by Ppro_2737 or Ppro_3312.
- 3-Dehydroquinate <=> 3-Dehydroshikimate + H2O in the cytosol. DHQD1, encoded by Ppro_2301.
- H+ + Nicotinamide adenine dinucleotide phosphate - reduced + 3-Dehydroshikimate <=> Nicotinamide adenine dinucleotide phosphate + Shikimate in the cytosol. SHK3D, encoded by Ppro_2300.
- coa + ATP C10H12N5O13P3 + Fatty acid (iso-C16:0) <=> AMP C10H12N5O7P + Diphosphate + Iso C160 CoA C37H62N7O17P3S1 in the cytosol. FACOAL160(ISO), encoded by Ppro_2737 or Ppro_3312.
- coa + ATP C10H12N5O13P3 + Fatty acid (Iso-C17:1) <=> AMP C10H12N5O7P + Diphosphate + Iso C171 CoA C38H62N7O17P3S1 in the cytosol. FACOAL171(ISO), encoded by Ppro_2737 or Ppro_3312.
- 4 ATP C10H12N5O13P3 + 4 H2O + 4 gln-L + Adenosyl cobyrinate diamide => 4 H+ + 4 glu-L + Adenosyl-cobyric acid + 4 Phosphate + 4 ADP C10H12N5O10P2 in the cytosol. ADCOBHEXS, encoded by Ppro_1008.
- 1ap2ol + Adenosyl-cobyric acid => adcoba + H2O in the cytosol. ADCOBAS, encoded by Ppro_1007.
- adcoba + ATP C10H12N5O13P3 => H+ + adcobap + ADP C10H12N5O10P2 in the cytosol. ADCOBAK, encoded by Ppro_2684.
- glu-L + 3-Phosphohydroxypyruvate <=> pser-L + 2-Oxoglutarate in the cytosol. PSERTr, encoded by Ppro_0879.
- asp-L + 2-Oxoglutarate <=> Oxaloacetate + glu-L in the cytosol. ASPTA1, encoded by Ppro_1077 or Ppro_1150 or Ppro_2161 or Ppro_2923.
- Oxaloacetate + GTP C10H12N5O14P3 => GDP C10H12N5O11P2 + CO2 + Phosphoenolpyruvate in the cytosol. PPCKG, encoded by Ppro_3415.
- Phosphoenolpyruvate <=> 3-Phosphonopyruvate in the cytosol. PEPPM, encoded by Ppro_2140.
- D-Erythrose 4-phosphate + H2O + Phosphoenolpyruvate => 2-Dehydro-3-deoxy-D-arabino-heptonate 7-phosphate + Phosphate in the cytosol. DAHPS, encoded by Ppro_0967 or Ppro_1632 or Ppro_2459 or Ppro_2503.
- coa + ATP C10H12N5O13P3 + Fatty acid (Anteiso-C15:0) <=> AMP C10H12N5O7P + Anteiso C150 CoA C36H60N7O17P3S1 + Diphosphate in the cytosol. FACOAL150(anteiso), encoded by Ppro_2737 or Ppro_3312.
- All-trans-Heptaprenyl diphosphate + Isopentenyl diphosphate => Diphosphate + All-trans-Octaprenyl diphosphate in the cytosol. HEPTT, encoded by Ppro_2001.
- ATP C10H12N5O13P3 + 2,3,2'3'-Tetrakis(beta-hydroxymyristoyl)-D-glucosaminyl-1,6-beta-D-glucosamine 1,4'-bisphosphate + H2O => H+ + lipid4 + Phosphate + ADP C10H12N5O10P2 in the cytosol. TADSK, encoded by Ppro_2893.
- Nicotinamide adenine dinucleotide + Glyceraldehyde 3-phosphate + Phosphate => H+ + 3-Phospho-D-glyceroyl phosphate + Nicotinamide adenine dinucleotide - reduced in the cytosol. GAPD_NAD, encoded by Ppro_1754.
- Nicotinamide adenine dinucleotide phosphate + 6-Phospho-D-gluconate => ru5p-D + Nicotinamide adenine dinucleotide phosphate - reduced + CO2 in the cytosol. PGDH, encoded by Ppro_2215.
- Lhpro + Flavin adenine dinucleotide oxidized => L 1 Pyrroline 3 hydroxy 5 carboxylate C5H6NO3 + Flavin adenine dinucleotide reduced + H+ in the cytosol. HPOD, encoded by Ppro_0290.
- L-Glutamyl-tRNA(Glu) + ATP C10H12N5O13P3 + H2O + gln-L => H+ + glu-L + L-Glutaminyl-tRNA(Gln) + Phosphate + ADP C10H12N5O10P2 in the cytosol. GLUADT, encoded by Ppro_2946 and Ppro_2947 and Ppro_2948.
- L-Glutamate 5-semialdehyde + Nicotinamide adenine dinucleotide + H2O => 2 H+ + glu-L + Nicotinamide adenine dinucleotide - reduced in the cytosol. GSADH, encoded by Ppro_0290.
- CTP C9H12N3O14P3 + 3-Deoxy-D-manno-2-octulosonate => Diphosphate + CMP-3-deoxy-D-manno-octulosonate in the cytosol. DMOCT, encoded by Ppro_1659.
- Nicotinamide adenine dinucleotide + coa + Butanal => H+ + Butanoyl-CoA + Nicotinamide adenine dinucleotide - reduced in the cytosol. BTALD, encoded by Ppro_0899 or Ppro_1923.
- Nicotinamide adenine dinucleotide + 1-Propanol <=> Propanal + H+ + Nicotinamide adenine dinucleotide - reduced in the cytosol. ALCD3, no gene assigned.
- scys-L + Dithiothreitol => ala-L + Dithiothreitol + H+ + H2Se in the cytosol. SECYSL, encoded by Ppro_2408.
- ATP C10H12N5O13P3 + H2O + H2Se => AMP C10H12N5O7P + H+ + sepi + Phosphate in the cytosol. SEPPS, encoded by Ppro_1748.
- ala-L + H+ + Pimeloyl-CoA <=> coa + CO2 + 8-Amino-7-oxononanoate in the cytosol. AOXS, encoded by Ppro_2081 or Ppro_2648.
- S-Adenosyl-L-methionine + 8-Amino-7-oxononanoate <=> S-Adenosyl-4-methylthio-2-oxobutanoate + 7,8-Diaminononanoate in the cytosol. AMAOT, encoded by Ppro_1261.
- ATP C10H12N5O13P3 + Ammonium + Undecaprenyl-diphospho-N-acetylmuramoyl-(N-acetylglucosamine)-L-ala-D-glu-meso-2,6-diaminopimeloyl-D-ala-D-ala => H+ + Phosphate + ADP C10H12N5O10P2 + Undecaprenyl-diphospho-N-acetylmuramoyl-(N-acetylglucosamine)-L-alanyl-D-glutaminyl-meso-2,6-diaminopimeloyl-D-alanyl-D-alanine in the cytosol. GLNSP3i, encoded by Ppro_1724.
- O2 + Glycolate C2H3O3 => Hydrogen peroxide + Glyoxylate in the cytosol. GLYCTO10, encoded by Ppro_0686 and Ppro_3103.
- Hydrogen peroxide + 2 Reduced glutathione => Oxidized glutathione + 2 H2O in the cytosol. GSHPO, encoded by Ppro_2768.
- Squalene + H2O => 22hop in the cytosol. SQHOC2, encoded by Ppro_0907 or Ppro_1272.
- Squalene => dplpt in the cytosol. SQHOC1, encoded by Ppro_0907 or Ppro_1272.
- H+ + H2O + DCMP C9H12N3O7P => Ammonium + DUMP C9H11N2O8P in the cytosol. DCMPDA2ir, encoded by Ppro_1645.
- 2 Cob(II)yrinate a,c diamide + Nicotinamide adenine dinucleotide - reduced => 2 Cob(I)yrinate a,c diamide + H+ + Nicotinamide adenine dinucleotide in the cytosol. CO2DAMR, no gene assigned.
- GDP D mannose C16H23N5O16P2 => H2O + gdpddm in the cytosol. GDPMD, encoded by Ppro_3235.
- coa + Fatty acid (Anteiso-C17:1) + ATP C10H12N5O13P3 <=> AMP C10H12N5O7P + Diphosphate + Anteiso C171 CoA C38H62N7O17P3S1 in the cytosol. FACOAL171(anteiso), encoded by Ppro_2737 or Ppro_3312.
- coa + ATP C10H12N5O13P3 + Fatty acid (Iso-C17:0) <=> AMP C10H12N5O7P + Diphosphate + Iso C170 CoA C38H64N7O17P3S1 in the cytosol. FACOAL170(ISO), encoded by Ppro_2737 or Ppro_3312.
- Hexadecenoate (n-C16:1) + coa + ATP C10H12N5O13P3 => AMP C10H12N5O7P + Diphosphate + Hexadecenoyl-CoA (n-C16:1CoA) in the cytosol. FACOAL161i, encoded by Ppro_0635.
- Nicotinamide adenine dinucleotide + 2cddin => Nicotinamide adenine dinucleotide - reduced + CO2 + 56dhin in the cytosol. CBSDC, encoded by Ppro_2513.
- Cis-2-Methylaconitate + H2O => Methylisocitrate in the cytosol. MICITH, encoded by Ppro_1734.
- 6 Ferrocytochrome c C42H50FeN8O6S2 + 8 H+ + Nitrite => 6 Ferricytochrome c C42H50FeN8O6S2 + Ammonium + 2 H2O in the cytosol. NTRIRfc, encoded by (Ppro_0051 and Ppro_0053) or (Ppro_0051 and Ppro_1284) or (Ppro_0053 and Ppro_1285) or (Ppro_1284 and Ppro_1285).
- Sedoheptulose 7-phosphate + Glyceraldehyde 3-phosphate <=> D-Fructose 6-phosphate + D-Erythrose 4-phosphate in the cytosol. TAL, encoded by Ppro_0463.
- H2O + Dihydroxyacetone phosphate <=> Dihydroxyacetone + Phosphate in the cytosol. ALKPr, encoded by Ppro_1441.
- 4-Aminobenzoate + 2 Amino 4 hydroxy 6 hydroxymethyl 7 8 dihydropteridine C7H9N5O2 => Dihydropteroate + H2O in the cytosol. DHPS1, encoded by Ppro_2219.
- H2O + polypi => H+ + Phosphate in the cytosol. EPPP, encoded by Ppro_1812.
- H+ + 12dag3p + CTP C9H12N3O14P3 => Diphosphate + cdpdag in the cytosol. PHCYT, encoded by Ppro_2041.
- cdpdag + pgly => H+ + cdlp + CMP C9H12N3O8P in the cytosol. CLPNS, encoded by Ppro_3418.
- H+ + H2O + CMP C9H12N3O8P => Ammonium + UMP C9H11N2O9P in the cytosol. DCMPDA3ir, encoded by Ppro_1645.
- cdpdag + Glycerol 3-phosphate => H+ + CMP C9H12N3O8P + pglyp in the cytosol. CDGPT, encoded by Ppro_1801.
- cdpdag + ser-L => ps + H+ + CMP C9H12N3O8P in the cytosol. CDPDSP, encoded by Ppro_2462.
- ps + H+ => psetha + CO2 in the cytosol. PSDC, encoded by Ppro_2463 or Ppro_2578.
- O-Phospho-4-hydroxy-L-threonine + Nicotinamide adenine dinucleotide => H+ + amopbut-L + Nicotinamide adenine dinucleotide - reduced in the cytosol. THPDH, encoded by Ppro_3080.
- Fatty acid (Anteiso-C17:0) + coa + ATP C10H12N5O13P3 <=> AMP C10H12N5O7P + Anteiso C170 CoA C38H64N7O17P3S1 + Diphosphate in the cytosol. FACOAL170(anteiso), encoded by Ppro_2737 or Ppro_3312.
- Adenosine 5'-phosphosulfate + Reduced thioredoxin <=> AMP C10H12N5O7P + 2 H+ + Oxidized thioredoxin + Sulfite in the cytosol. APSPT, no gene assigned.
- Nicotinamide adenine dinucleotide + Hypoxanthine + H2O => H+ + Xanthine + Nicotinamide adenine dinucleotide - reduced in the cytosol. XANDa, encoded by (Ppro_1565 and Ppro_1603) or (Ppro_1505 and Ppro_1506 and Ppro_1507).
- Xanthine + Nicotinamide adenine dinucleotide + H2O => H+ + Urate + Nicotinamide adenine dinucleotide - reduced in the cytosol. XANDb, encoded by (Ppro_1565 and Ppro_1603) or (Ppro_1505 and Ppro_1506 and Ppro_1507).
- btd-SS + Nicotinamide adenine dinucleotide <=> H+ + Nicotinamide adenine dinucleotide - reduced + actn-S in the cytosol. BTDD__SS, encoded by Ppro_2968.
- Nicotinamide adenine dinucleotide + coa + actn-S => Acetaldehyde + H+ + Nicotinamide adenine dinucleotide - reduced + Acetyl-CoA in the cytosol. ACTD3, encoded by (Ppro_1131 and Ppro_1132 and Ppro_1133 and Ppro_1137) or (Ppro_1131 and Ppro_1133 and Ppro_1135 and Ppro_1137) or (Ppro_1132 and Ppro_1133 and Ppro_1134 and Ppro_1137) or (Ppro_1133 and Ppro_1134 and Ppro_1135 and Ppro_1137).
- Diphosphate + ATP C10H12N5O13P3 => Inorganic triphosphate + ADP C10H12N5O10P2 in the cytosol. PPIK, encoded by Ppro_2023.
- Chorismate + gln-L => H+ + Anthranilate + Pyruvate + glu-L in the cytosol. ANS1, encoded by Ppro_1629 or Ppro_1630.
- Pyruvate + mmcoa-S => Propanoyl-CoA + Oxaloacetate in the cytosol. MMPTC, no gene assigned.
- Nicotinamide adenine dinucleotide phosphate + D-Glucose 6-phosphate <=> H+ + Nicotinamide adenine dinucleotide phosphate - reduced + 6-phospho-D-glucono-1,5-lactone in the cytosol. G6PDHy, encoded by Ppro_2216.
- Riboflavin => unknown1 + 5,6-Dimethylbenzimidazole in the cytosol. NNDMBRT2, encoded by Ppro_2685.
- H2O + XTP => Diphosphate + H+ + Xanthosine 5'-phosphate in the cytosol. XTPASE, encoded by Ppro_2256.
- 16 ATP C10H12N5O13P3 + Nitrogen + 16 H2O + 4 fdxr-4:2 => 4 fdxo-4:2 + 6 H+ + 2 Ammonium + 16 Phosphate + 16 ADP C10H12N5O10P2 + Hydrogen in the cytosol. NIT2, encoded by (Ppro_3296 and Ppro_3297 and Ppro_3298) or (Ppro_3317 and Ppro_3318 and Ppro_3319 and Ppro_3320).
- 2 S-Adenosyl-L-methionine + 2 fdxo-4:2 + 2 Nicotinamide adenine dinucleotide phosphate - reduced + Coproporphyrinogen III => 2 Nicotinamide adenine dinucleotide phosphate + 2 H+ + Protoporphyrinogen IX + 2 dad-5 + 2 CO2 + 2 fdxr-4:2 + 2 met-L in the cytosol. CPPPGOAN, encoded by Ppro_1385.
- Nicotinamide adenine dinucleotide phosphate + H+ + fdxr-4:2 <=> fdxo-4:2 + Nicotinamide adenine dinucleotide phosphate - reduced in the cytosol. FNOR, no gene assigned.
- Nicotinamide adenine dinucleotide phosphate + Hydrogen <=> H+ + Nicotinamide adenine dinucleotide phosphate - reduced in the cytosol. HDH5, encoded by Ppro_1548 and Ppro_3343 and Ppro_3344 and Ppro_3345.
- pro-L + Flavin adenine dinucleotide oxidized => Flavin adenine dinucleotide reduced + H+ + 1-Pyrroline-5-carboxylate in the cytosol. PRO1z, encoded by Ppro_0290.
- 2 H+ + Nicotinamide adenine dinucleotide phosphate - reduced + 1-Pyrroline-5-carboxylate => Nicotinamide adenine dinucleotide phosphate + pro-L in the cytosol. P5CRy, encoded by Ppro_2707.